UMP biosynthesis III in [Ruminococcus] lactaris ATCC 29176
Subsystem of Generated by homology with MetaCyc database (JunGeng/Microbiota-D3), a genome-scale metabolic model of [Ruminococcus] lactaris ATCC 29176. It holds 4 reactions and 6 genes.

1. dihydroorotase;dihydrooratase (DIHYDROOROT-RXN), EC 3.5.2.3
   (S)-dihydroorotate + H2O <-> N-carbamoyl-L-aspartate + H+  (system)
   Genes: NQ541_RS01935

2. carbamoyl phosphate synthase;carbamoyl-phosphate synthetase;carbamoyl phosphate synthetase;glutamine-dependent carbamoyl-phosphate synthase;carbamoyl-phosphate synthase (glutamine-hydrolysing) (CARBPSYN-RXN), EC 6.3.5.5
   2 ATP + L-glutamine + hydrogencarbonate + H2O -> 2 ADP + carbamoyl phosphate + L-glutamate + 2 H+ + phosphate  (system)
   Genes: carB or NQ541_RS08435

3. dihydroorotate dehydrogenase (OROTATE-REDUCTASE-NADH-RXN), EC 1.3.1.14
   (S)-dihydroorotate + NAD+ -> NADH + orotate + H+  (system)
   Genes: NQ541_RS10165 or NQ541_RS10160

4. orotate phosphoribosyltransferase (OROPRIBTRANS-RXN), EC 2.4.2.10
   orotidine 5'-phosphate + diphosphate <-> orotate + 5-phospho-alpha-D-ribose 1-diphosphate  (system)
   Genes: pyrE